EX_rib__D_e8.33-EX_cytd_e15.0Context_Model (extrevaro/e-merlin): Transport, Outer Membrane
Organism: Escherichia coli str. K-12 substr. MG1655
17 reactions and 13 genes.
The model file names no subsystems; reactions are grouped by the subsystem or pathway that their identifiers have in BiGG, VMH, KEGG or MetaCyc, so a group may be only a fragment of its pathway.

1. 1,4-alpha-D-glucan transport via diffusion (extracellular to periplasm) irreversible (14GLUCANtexi), EC 2.4.1.161
   1,4-alpha-D-glucan [extracellular space] -> 1,4-alpha-D-glucan [periplasm]
   Genes: lamB [b4036]

2. N-acetylneuraminate transport via diffusion (extracellular to periplasm) (ACNAMtex)
   N-Acetylneuraminate [extracellular space] <-> N-Acetylneuraminate [periplasm]
   Genes: ompF [b0929] or ompC [b2215] or nanC [b4311]

3. Cob(1)alamin transport via ton system (extermal) (CBL1tonex)
   Cob(I)alamin [extracellular space] + H+ [periplasm] -> Cob(I)alamin [periplasm] + H+ [cytosol]
   Genes: tonB [b1252] and exbD [b3005] and exbB [b3006] and btuB [b3966]

4. Copper transport out via proton antiport (CUt3)
   Cu+ [cytosol] + H+ [extracellular space] -> Cu+ [extracellular space] + H+ [cytosol]
   Genes: cusC [b0572] and cusF [b0573] and cusB [b0574] and cusA [b0575]

5. Fatty acid (dodecanoate) transport via facilitated irreversible diffusion (extracellular to periplasm) (DDCAtexi)
   Dodecanoate (n-C12:0) [extracellular space] -> Dodecanoate (n-C12:0) [periplasm]
   Genes: fadL [b2344]

6. Glucose transport via diffusion (extracellular to periplasm) (GLCtex_copy2)
   D-Glucose [extracellular space] -> D-Glucose [periplasm]
   Genes: lamB [b4036]

7. Hexadecanoate transport via facilitated irreversible diffusion (extracellular to periplasm) (HDCAtexi)
   Hexadecanoate (n-C16:0) [extracellular space] -> Hexadecanoate (n-C16:0) [periplasm]
   Genes: fadL [b2344]

8. Hexadecenoate transport via facilitated irreversible diffusion (extracellular to periplasm) (HDCEAtexi)
   Hexadecenoate (n-C16:1) [extracellular space] -> Hexadecenoate (n-C16:1) [periplasm]
   Genes: fadL [b2344]

9. Maltohexaose transport via diffusion (extracellular to periplasm) irreversible (MALTHXtexi)
   Maltohexaose [extracellular space] -> Maltohexaose [periplasm]
   Genes: lamB [b4036]

10. MaltopentaoseMaltotriose transport via diffusion (extracellular to periplasm) irreversible (MALTPTtexi)
   Maltopentaose [extracellular space] -> Maltopentaose [periplasm]
   Genes: lamB [b4036]

11. Maltotriose transport via diffusion (extracellular to periplasm) irreversible (MALTTRtexi)
   Maltotriose C18H32O16 [extracellular space] -> Maltotriose C18H32O16 [periplasm]
   Genes: lamB [b4036]

12. MaltotetraoseMaltotriose transport via diffusion (extracellular to periplasm) irreversible (MALTTTRtexi)
   Maltotetraose [extracellular space] -> Maltotetraose [periplasm]
   Genes: lamB [b4036]

13. MaltoseMaltotriose transport via diffusion (extracellular to periplasm) irreversible (MALTtexi)
   Maltose C12H22O11 [extracellular space] -> Maltose C12H22O11 [periplasm]
   Genes: lamB [b4036]

14. Octadecanoate transport via facilitated irreversible diffusion (extracellular to periplasm) (OCDCAtexi)
   Octadecanoate (n-C18:0) [extracellular space] -> Octadecanoate (n-C18:0) [periplasm]
   Genes: fadL [b2344]

15. Octadecenoate (n-C18:1) transport via facilitated irreversible diffusion (extracellular to periplasm) (OCDCEAtexi)
   Octadecenoate (n-C18:1) [extracellular space] -> Octadecenoate (n-C18:1) [periplasm]
   Genes: fadL [b2344]

16. Tetradecanoate transport via facilitated irreversible diffusion (extracellular to periplasm) (TTDCAtexi)
   Tetradecanoate (n-C14:0) [extracellular space] -> Tetradecanoate (n-C14:0) [periplasm]
   Genes: fadL [b2344]

17. Tetradecenoate transport via facilitated irreversible diffusion (extracellular to periplasm) (TTDCEAtexi)
   Tetradecenoate (n-C14:1) [extracellular space] -> Tetradecenoate (n-C14:1) [periplasm]
   Genes: fadL [b2344]